Vitamins and Cofactor Biosynthesis in an organism or community that the file does not name
Subsystem of CP069317 (sDiegoMart/coralme), a genome-scale metabolic model of an organism or community that the file does not name. It holds 3 reactions and 4 genes.
The model file names no subsystems; reactions are grouped by the subsystem or pathway that their identifiers have in BiGG, VMH, KEGG or MetaCyc, so a group may be only a fragment of its pathway.

1. Phosphopantothenate-cysteine ligase (PPNCL), EC 6.3.2.5, 4.1.1.36
   L-Cysteine + CTP + D-4'-Phosphopantothenate → Phosphate + H+ + N-((R)-4-Phosphopantothenoyl)-L-cysteine + CDP  (cytosol)
   Genes: G_PA14_70240

2. Cob(II)yrinic acid a,c-diamide reductase (CYRDAR), EC 1.13.11.79
   Nicotinamide adenine dinucleotide - reduced + 2 Cob(II)yrinate a,c diamide → H+ + Nicotinamide adenine dinucleotide + 2 Cob(I)yrinate a,c diamide  (cytosol)
   Genes: G_PA14_47750

3. Adenosylcobinamide-phosphate synthase (ADCPS1), EC 6.3.1.10
   ATP + 1-Aminopropan-2-ol + Adenosylcobyric acid → ADP + Phosphate + H+ + Adenosyl cobinamide  (cytosol)
   Genes: G_PA14_47720 and G_PA14_47730